De Novo Triacylglycerol Biosynthesis TG(24:0/18:0/20:1(11Z)) (SMP0134497)

Organism: Mus musculus
Category: Metabolite Pathway / Metabolic

Description:
A triglyceride (TG, triacylglycerol, TAG, or triacylglyceride) is an ester derived from glycerol and three fatty acids. Triglycerides are the main constituents of body fat in humans and other animals, as well as vegetable fat. They are also present in the blood to enable the bidirectional transference of adipose fat and blood glucose from the liver, and are a major component of human skin oils. (Wikipedia) De novo biosynthesis of triglycerides is also known as the phosphatidic acid pathway, and it is mainly associated with the liver and adipose tissue. All membrane-localized enzymes are coloured dark green in the image. First, dihydroxyacetone phosphate (or glycerone phosphate) from glycolysis is used by the cytosolic enzyme glycerol-3-phosphate dehydrogenase [NAD(+)] to synthesize sn-glycerol 3-phosphate. Second, the mitochondrial outer membrane enzyme glycerol-3-phosphate acyltransferase esterifies an acyl-group to the sn-1 position of sn-glycerol 3-phosphate to form 1-acyl-sn-glycerol 3-phosphate (lysophosphatidic acid or LPA). The next three steps are localized to the endoplasmic reticulum membrane. The enzyme 1-acyl-sn-glycerol-3-phosphate acyltransferase converts LPA into phosphatidic acid (1,2-diacyl-sn-glycerol 3-phosphate) by esterifying an acyl-group to the sn-2 position of the glycerol backbone. Next, magnesium-dependent phosphatidate phosphatase catalyzes the conversion of phosphatidic acid into diacylglycerol. Last, the enzyme diacylglycerol O-acyltransferase synthesizes triacylglycerol from diacylglycerol and a fatty acyl-CoA.

Proteins:
Glycerol-3-phosphate dehydrogenase [NAD(+)], cytoplasmic (Gpd1, P13707); Glycerol-3-phosphate dehydrogenase [NAD(+)], cytoplasmic (Gpd1, Q5DTS5); Glycerol-3-phosphate acyltransferase; 1-acyl-sn-glycerol-3-phosphate acyltransferase

Genes in the diagram:
Gpam, Agpat1, Lpin1, Dgat1

Metabolites:
Coenzyme A; DG(24:0/18:0/0:0); Dihydroxyacetone phosphate; Glycerol 3-phosphate; Gondoyl-CoA; Hydrogen Ion; LysoPA(24:0/0:0); NAD; NADH; PA(24:0/18:0); Phosphate; Stearoyl-CoA; Tetracosanoyl-CoA  ; TG(24:0/18:0/20:1(11Z)); Water

Reactions among these elements:
1. Dihydroxyacetone phosphate + NADH => Glycerol 3-phosphate + NAD; catalysed by Glycerol-3-phosphate dehydrogenase [NAD(+)], cytoplasmic (Gpd1)
2. Tetracosanoyl-CoA   + Glycerol 3-phosphate => Coenzyme A + LysoPA(24:0/0:0); catalysed by Glycerol-3-phosphate acyltransferase (Gpam)
3. LysoPA(24:0/0:0) + Stearoyl-CoA => Coenzyme A + PA(24:0/18:0); catalysed by 1-Acyl-sn-glycerol-3-phosphate acyltransferase
4. PA(24:0/18:0) + Water => DG(24:0/18:0/0:0) + Phosphate; catalysed by Phosphatidate phosphatase
5. DG(24:0/18:0/0:0) + Gondoyl-CoA => TG(24:0/18:0/20:1(11Z)) + Coenzyme A; catalysed by Diacylglycerol O-acyltransferase

References:
PMID 3027100, PMID 3755721, PMID 3015943, PMID 1721057, PMID 16682971, PMID 16141072, PMID 9299423, PMID 14656967, PMID 15367102, PMID 11792863, PMID 11138012, PMID 9789033